De Novo Triacylglycerol Biosynthesis TG(10:0/18:0/18:0) (SMP0108448, PW109490)

Organism: Bos taurus
Category: Metabolic
Propagated by homology from PW027521

Summary
A triglyceride (TG, triacylglycerol, TAG, or triacylglyceride) is an ester derived from glycerol and three fatty acids. Triglycerides are the main constituents of body fat in humans and other animals, as well as vegetable fat. They are also present in the blood to enable the bidirectional transference of adipose fat and blood glucose from the liver, and are a major component of human skin oils (Wikipedia). De novo biosynthesis of triglycerides is also known as the phosphatidic acid pathway, and it is mainly associated with the liver and adipose tissue. All membrane-localized enzymes are coloured dark green in the image. First, dihydroxyacetone phosphate (or glycerone phosphate) from glycolysis is used by the cytosolic enzyme glycerol-3-phosphate dehydrogenase [NAD(+)] to synthesize sn-glycerol 3-phosphate. Second, the mitochondrial outer membrane enzyme glycerol-3-phosphate acyltransferase esterifies an acyl-group to the sn-1 position of sn-glycerol 3-phosphate to form 1-acyl-sn-glycerol 3-phosphate (lysophosphatidic acid or LPA). The next three steps are localized to the endoplasmic reticulum membrane. The enzyme 1-acyl-sn-glycerol-3-phosphate acyltransferase converts LPA into phosphatidic acid (1,2-diacyl-sn-glycerol 3-phosphate) by esterifying an acyl-group to the sn-2 position of the glycerol backbone. Next, magnesium-dependent phosphatidate phosphatase catalyzes the conversion of phosphatidic acid into diacylglycerol. Last, the enzyme diacylglycerol O-acyltransferase synthesizes triacylglycerol from diacylglycerol and a fatty acyl-CoA.

Proteins
Glycerol-3-phosphate dehydrogenase [NAD(+)], cytoplasmic (GPD1, Q5EA88); Dihydroxyacetone phosphate acyltransferase (GNPAT, A4IF87); Lipin 1 (LPIN1, E1BPE8); Diacylglycerol O-acyltransferase 1 (DGAT1, Q8MK44); 1-acyl-sn-glycerol-3-phosphate acyltransferase alpha (AGPAT1, Q95JH2)

Metabolites
Coenzyme A; DG(10:0/18:0/0:0); Decanoyl-CoA; Dihydroxyacetone phosphate; Glycerol 3-phosphate; Hydrogen Ion; LPA(10:0/0:0); NAD; NADH; PA(10:0/18:0); Phosphate; Stearoyl-CoA; TG(10:0/18:0/18:0); Water

Reactions
1. NADH + Dihydroxyacetone phosphate + Hydrogen Ion => NAD + Glycerol 3-phosphate; catalysed by Glycerol-3-phosphate dehydrogenase [NAD(+)], cytoplasmic (GPD1)
2. Decanoyl-CoA + Glycerol 3-phosphate => Coenzyme A + LPA(10:0/0:0); catalysed by Dihydroxyacetone phosphate acyltransferase (GNPAT)
3. Transport: LPA(10:0/0:0) [Mitochondrial Outer Membrane] => LPA(10:0/0:0) [Endoplasmic Reticulum Membrane]
4. Stearoyl-CoA + LPA(10:0/0:0) => Coenzyme A + PA(10:0/18:0); catalysed by 1-acyl-sn-glycerol-3-phosphate acyltransferase alpha (AGPAT1)
5. Water + PA(10:0/18:0) => DG(10:0/18:0/0:0) + Phosphate; catalysed by Lipin 1 (LPIN1)
6. Stearoyl-CoA + DG(10:0/18:0/0:0) => Coenzyme A + TG(10:0/18:0/18:0); catalysed by Diacylglycerol O-acyltransferase 1 (DGAT1)

Linked pathways
Glycolysis via Dihydroxyacetone phosphate

References
PMID 8944226